Pyruvate metabolism in Streptococcus pneumoniae 2090008
Subsystem of AGORA2 Streptococcus pneumoniae 2090008, a genome-scale metabolic model of Streptococcus pneumoniae 2090008, version 2.01. It holds 15 reactions and 15 genes.

reaction | equation | compartment | EC | gene rule | PMID
acetaldehyde dehydrogenase (acetylating) | Acetaldehyde + CoA + NAD+ <-> Acetyl-CoA + H+ + NADH | cytosol | 1.2.1.10 | - | -
Acetyl-CoA:carbon-dioxide ligase (ADP-forming) | Acetyl-CoA + Carboxybiotin-carboxyl-carrier protein -> Holocarboxylase (biotin covalent bound to Lys residue of apoC) + Malonyl-CoA | cytosol | 6.4.1.2 | AMCSP20_RS05885 and AMCSP20_RS05890 | -
phosphotransacetylase | Acetyl-CoA + phosphate <-> Acetyl phosphate + CoA | cytosol | 2.3.1.8 | - | -
acetate kinase | Acetate + ATP <-> Acetyl phosphate + ADP | cytosol | 2.7.2.1 | - | -
alcohol dehydrogenase (glycerol) | D-Glyceraldehyde + H+ + NADH <-> Glycerol + NAD+ | cytosol | 1.1.1.1 | AMCSP20_RS12240 or AMCSP20_RS05255 | -
Lactaldehyde Dehydrogenase | H2O + (S)-lactaldehyde + NAD+ -> 2 H+ + L-lactate + NADH | cytosol | 1.2.1.22 | AMCSP20_RS14095 | -
L-Lactate dehydrogenase, irreversible | 2 Ferricytochrome c + L-lactate -> 2 Ferrocytochrome C + 2 H+ + Pyruvate | cytosol | - | AMCSP20_RS09455 | -
pyruvate formate lyase | CoA + Pyruvate -> Acetyl-CoA + Formate | cytosol | 2.3.1.54 | (AMCSP20_RS04900 or AMCSP20_RS06025) or (AMCSP20_RS13065 or AMCSP20_RS04870) | -
pyruvate oxidase | H+ + O2 + phosphate + Pyruvate -> Acetyl phosphate + CO2 + Hydrogen peroxide | cytosol | 1.2.3.3 | AMCSP20_RS07155 | -
L-Lactate dehydrogenase (ubiquinone) | L-lactate + Ubiquinone-8 -> Pyruvate + Ubiquinol-8 | cytosol | 1.1.2.3 | AMCSP20_RS09455 | -
L-Lactate dehydrogenase (menaquinone) | L-lactate + Menaquinone 8 -> Menaquinol 8 + Pyruvate | cytosol | 1.1.2.3 | AMCSP20_RS09455 | -
phosphoenolpyruvate carboxylase, reversible | H+ + Oxaloacetate + phosphate <-> CO2 + H2O + Phosphoenolpyruvate | cytosol | 4.1.1.31 | AMCSP20_RS08710 | -
Dihydroxyacetone phosphotransferase | glycerone + Phosphoenolpyruvate -> Dihydroxyacetone phosphate + Pyruvate | cytosol | 2.7.1.121 | AMCSP20_RS09265 or AMCSP20_RS09265 | -
Hydroxyacylglutathione Hydrolase | H2O + (R)-S-lactoylglutathionate(1-) -> Reduced glutathione + H+ + D-lactate | cytosol | 3.1.2.6 | AMCSP20_RS11280 | -
Lactoylglutathione Lyase | Reduced glutathione + methylglyoxal -> (R)-S-lactoylglutathionate(1-) | cytosol | 4.4.1.5 | AMCSP20_RS08250 | -

Genes: AMCSP20_RS05885, AMCSP20_RS05890, AMCSP20_RS12240, AMCSP20_RS05255, AMCSP20_RS09265, AMCSP20_RS11280, AMCSP20_RS14095, AMCSP20_RS08250, AMCSP20_RS09455, AMCSP20_RS04900, AMCSP20_RS06025, AMCSP20_RS13065, AMCSP20_RS04870, AMCSP20_RS08710, AMCSP20_RS07155